Path2Models BMID000000141988: Nitrotoluene degradation
Organism: Variovorax paradoxus (strain EPS)
4 reactions and 4 genes.
The model assigns no subsystems; reactions are grouped by the KEGG pathway of their KEGG reaction, so a group may be only a fragment of its pathway. Arrows are two-way because the pipeline did not curate directions.

1. R08034, EC 1.12.7.2, 1.12.99.6, 1.2.7.1, 1.2.7.4, 1.2.99.2, 2.1.1.245
   2,4-Diamino-6-nitrotoluene <-> 2,4-Diamino-6-hydroxylaminotoluene  (intracellular)
   Genes: Varpa_1755 or Varpa_1757 or Varpa_2562
   KEGG R08034

2. R08042, EC 1.-.-.-
   H2O + 2-hydroxylamino-4,6-dinitrotoluene + 2 NAD(+) <-> 2 H(+) + 2 NADH(2-) + 2,4,6-trinitrotoluene  (intracellular)
   Genes: Varpa_0044
   KEGG R08042

3. R08017, EC 1.-.-.-
   2 H(+) + 2 NADH(2-) + 2,4,6-trinitrotoluene <-> 4-hydroxylamino-2,6-dinitrotoluene + H2O + 2 NAD(+)  (intracellular)
   Genes: Varpa_0044
   KEGG R08017

4. R08014, EC 1.-.-.-, 1.7.1.-
   2 H(+) + 2,4,6-trinitrotoluene + 2 NADPH <-> 4-hydroxylamino-2,6-dinitrotoluene + H2O + 2 NADP(+)  (intracellular)
   Genes: Varpa_0044
   KEGG R08014